thiazole component of thiamine diphosphate biosynthesis I in an organism or community that the file does not name
Subsystem of filtered-Reactions.tbl (DriesClose/Validation-PaRMMoSaHN), a genome-scale metabolic model of an organism or community that the file does not name. It holds 3 reactions and 5 genes.

1. 1-Deoxy-D-xylulose-5-phosphate pyruvate-lyase (carboxylating) (rxn03909_c0), EC 2.2.1.7, 4.1.3.37
   H+ + Pyruvate + Glyceraldehyde3-phosphate -> CO2 + 1-deoxy-D-xylulose5-phosphate  (cytosol)
   Genes: MAHDIM_08040 or MAHDIM_09425
   KEGG R05636; MetaNetX MNXR97831

2. RXN-9787 (rxn25837_c0), EC 2.8.1.7
   L-Cysteine + a [ThiI sulfur-carrier protein]-L-cysteine -> L-Alanine + a ThiI persulfide  (cytosol)
   Genes: MAHDIM_02960 or MAHDIM_10165 or MAHDIM_10810

3. RXN-9788 (rxn25838_c0), EC 2.8.1.7
   2 Reducedferredoxin + a ThiI persulfide + Adenylated-ThiS-Proteins -> AMP + 2 Oxidizedferredoxin + a [ThiI sulfur-carrier protein]-L-cysteine + C-terminal Gly-NH-CH(2)-C(O)SH residue  (cytosol)
   Genes: MAHDIM_02960 or MAHDIM_10165 or MAHDIM_10810

Genes: MAHDIM_08040, MAHDIM_09425, MAHDIM_02960, MAHDIM_10165, MAHDIM_10810